One subsystem of Marvinbryantia formatexigens I-52, DSM 14469 (opencobra/cobratoolbox), a genome-scale metabolic model of Marvinbryantia formatexigens: 11 reactions and 11 genes.

reaction | equation | compartment | EC | gene rule | PMID
adenylsuccinate lyase | N6-(1,2-Dicarboxyethyl)-AMP ⇌ AMP + Fumarate | cytosol | 4.3.2.2 | 478749.5.peg.890 | -
adenylosuccinate lyase | (S)-2-[5-Amino-1-(5-phospho-D-ribosyl)imidazole-4-carboxamido]succinate ⇌ 5-Amino-1-(5-Phospho-D-ribosyl)imidazole-4-carboxamide + Fumarate | cytosol | 4.3.2.2 | 478749.5.peg.890 | -
Phosphoribosylaminoimidazolecarboxamide Formyltransferase | 10-Formyltetrahydrofolate + 5-Amino-1-(5-Phospho-D-ribosyl)imidazole-4-carboxamide ⇌ 5-Formamido-1-(5-phospho-D-ribosyl)imidazole-4-carboxamide + 5,6,7,8-Tetrahydrofolate | cytosol | 2.1.2.3 | 478749.5.peg.1078 | -
IMP Cyclohydrolase | H2O + IMP ⇌ 5-Formamido-1-(5-phospho-D-ribosyl)imidazole-4-carboxamide | cytosol | 2.1.2.3, 3.5.4.10 | 478749.5.peg.1077 | -
Glutamine Phosphoribosyldiphosphate Amidotransferase | L-glutamine + H2O + 5-Phospho-alpha-D-ribose 1-diphosphate → L-glutamate(1-) + Diphosphate + 5-Phospho-beta-D-ribosylamine | cytosol | 2.4.2.14 | 478749.5.peg.429 or 478749.5.peg.889 | -
phosphoribosylglycinamide synthetase | ATP + Glycine + 5-Phospho-beta-D-ribosylamine → ADP + N1-(5-Phospho-D-ribosyl)glycinamide + H+ + phosphate | cytosol | - | 478749.5.peg.2675 | -
phosphoribosylglycinamide formyltransferase, irreversible | 10-Formyltetrahydrofolate + N1-(5-Phospho-D-ribosyl)glycinamide → N2-Formyl-N1-(5-phospho-D-ribosyl)glycinamide + H+ + 5,6,7,8-Tetrahydrofolate | cytosol | - | 478749.5.peg.2674 | -
Phosphoribosylformylglycinamidine Synthase | ATP + N2-Formyl-N1-(5-phospho-D-ribosyl)glycinamide + L-glutamine + H2O → ADP + 2-(Formamido)-N1-(5-phospho-D-ribosyl)acetamidine + L-glutamate(1-) + H+ + phosphate | cytosol | 6.3.5.3 | 478749.5.peg.233 | -
phosphoribosylaminoimidazole synthase | ATP + 2-(Formamido)-N1-(5-phospho-D-ribosyl)acetamidine → ADP + 5-amino-1-(5-phospho-D-ribosyl)imidazole + 2 H+ + phosphate | cytosol | 6.3.3.1 | 478749.5.peg.2673 | -
Phosphoribosylaminoimidazole carboxylase | 5-amino-1-(5-phospho-D-ribosyl)imidazole + ATP + Bicarbonate → 5-amino-1-(5-phospho-D-ribosyl)imidazole-4-carboxylate + ADP + H+ + phosphate | cytosol | - | 478749.5.peg.2672 | -
phosphoribosylaminoimidazolesuccinocarboxamide synthase | 5-amino-1-(5-phospho-D-ribosyl)imidazole-4-carboxylate + L-aspartate(1-) + ATP → (S)-2-[5-Amino-1-(5-phospho-D-ribosyl)imidazole-4-carboxamido]succinate + ADP + H+ + phosphate | cytosol | 6.3.2.6 | 478749.5.peg.1631 | -

Subsystem: Purine synthesis